One subsystem of SRR9275315.asm1 (Gibbons-Lab/2021_microbiome_course_data), a genome-scale metabolic model of an organism or community that the file does not name: 50 reactions and 10 genes.
The model file names no subsystems; reactions are grouped by the subsystem or pathway that their identifiers have in BiGG, VMH, KEGG or MetaCyc, so a group may be only a fragment of its pathway.

1. 2 5 diketo D gluconate transport via diffusion  extracellular to periplasm
   2,5-diketo-D-gluconate [extracellular space] <-> 2,5-diketo-D-gluconate [periplasm]

2. Ketogluconate transport via diffusion  extracellular to periplasm
   2-Dehydro-D-gluconate [extracellular space] <-> 2-Dehydro-D-gluconate [periplasm]

3. 3-methylbutanoic acid transport via diffusion (extracellular to periplasm)
   3-Methylbutanoic acid [extracellular space] <-> 3-Methylbutanoic acid [periplasm]
   Genes: k141_219_1

4. 4-hydroxybenzaldehyde transport via diffusion (extracellular to periplasm)
   4-Hydroxybenzaldehyde [extracellular space] <-> 4-Hydroxybenzaldehyde [periplasm]
   Genes: k141_219_1

5. 4-Hydroxybenzoate transport (extracellular)
   4-Hydroxybenzoate [extracellular space] <-> 4-Hydroxybenzoate [periplasm]
   Genes: k141_219_1

6. 4 Oxopentanoate transport via diffusion
   4 Oxopentanoate [extracellular space] <-> 4 Oxopentanoate [periplasm]

7. Ampicilin transport  extracellular
   Ampicillin [extracellular space] <-> Ampicillin [periplasm]

8. Arsenate transporter (extracellular to periplasm)
   Arsenate [extracellular space] <-> Arsenate [periplasm]
   Genes: k141_219_1

9. Benzoate transport via diffusion (extracellular to periplasm)
   Benzoate [extracellular space] <-> Benzoate [periplasm]
   Genes: k141_219_1

10. L Carnosine transport via diffusion  extracellular to periplasm
   L-Carnosine [extracellular space] <-> L-Carnosine [periplasm]

11. Chloramphenicol transport via TolC system
   Chloramphenicol [periplasm] + H+ [periplasm] -> Chloramphenicol [extracellular space] + H+ [cytosol]
   Genes: k141_147_9 or (k141_224_215 and k141_404_6) or (k141_224_215 and k141_79_13) or (k141_224_215 and k141_404_7 and k141_79_13)

12. Co transport via diffusion (extracellular to periplasm)
   Carbon monoxide [extracellular space] <-> Carbon monoxide [periplasm]
   Genes: none (spontaneous)

13. Cromate transport via diffusion (extracellular to periplasm)
   Chromate [extracellular space] <-> Chromate [periplasm]
   Genes: k141_219_1

14. Doxorubicin transport via TolC system
   Doxorubicin [periplasm] + H+ [periplasm] -> Doxorubicin [extracellular space] + H+ [cytosol]
   Genes: (k141_224_215 and k141_404_6) or (k141_224_215 and k141_79_13)

15. Ferric-dicitrate transport via ton system (extracellular)
   Fe(III)dicitrate [extracellular space] + H+ [periplasm] -> Fe(III)dicitrate [periplasm] + H+ [cytosol]
   Genes: k141_269_59

16. Fe-enterobactin transport via ton system (extracellular)
   Fe-enterobactin [extracellular space] + H+ [periplasm] -> Fe-enterobactin [periplasm] + H+ [cytosol]
   Genes: k141_336_68

17. Fusidic acid transport via TolC system
   Fusidic acid [periplasm] + H+ [periplasm] -> Fusidic acid [extracellular space] + H+ [cytosol]
   Genes: (k141_224_215 and k141_404_6) or (k141_224_215 and k141_79_13)

18. Guanine transport via diffusion (extracellular to periplasm)
   Guanine [extracellular space] <-> Guanine [periplasm]
   Genes: k141_219_1

19. Bicarbonate transport via diffusion (extracellular to periplasm)
   Bicarbonate [extracellular space] <-> Bicarbonate [periplasm]

20. Heptanoate transport via diffusion  extracellular to periplasm
   Heptanoate [extracellular space] -> Heptanoate [periplasm]

21. Isobutyrate transport via diffusion (extracellular to periplasm)
   Isobutyrate [extracellular space] <-> Isobutyrate [periplasm]
   Genes: k141_219_1

22. L-cysteate transport via ABC system  (extracellular to periplasm)
   L-Cysteate [extracellular space] <-> L-Cysteate [periplasm]
   Genes: k141_219_1

23. Maltohexaose transport via diffusion (extracellular to periplasm) irreversible
   Maltohexaose [extracellular space] -> Maltohexaose [periplasm]

24. MaltoseMaltotriose transport via diffusion (extracellular to periplasm) irreversible
   Maltose [extracellular space] -> Maltose [periplasm]

25. 1-O-methyl-Beta-D-glucuronate via diffusion (extracellular)
   1-O-methyl-Beta-D-glucuronate [extracellular space] <-> 1-O-methyl-Beta-D-glucuronate [periplasm]

26. M xylene  outer membrane porin transport
   M-Xylene [extracellular space] <-> M-Xylene [periplasm]

27. Nitrogen exchange, diffusion (extra-organism to periplasm)
   Nitrogen [extracellular space] <-> Nitrogen [periplasm]
   Genes: k141_219_1

28. Oxalate:Formate antiporter (extracellular to periplasm)
   Oxalate [extracellular space] <-> Oxalate [periplasm]
   Genes: k141_219_1

29. 7 Phenylheptanoic acid transport via diffusion  extracellular to periplasm
   7 Phenylheptanoic acid [extracellular space] -> 7 Phenylheptanoic acid [periplasm]

30. 6 Phenylhexanoic transport via diffusion  extracellular to periplasm
   6 Phenylhexanoic acid [extracellular space] -> 6 Phenylhexanoic acid [periplasm]

31. 8 Phenyloctanoic acid transport via diffusion  extracellular to periplasm
   8 Phenyloctanoic acid [extracellular space] -> 8 Phenyloctanoic acid [periplasm]

32. 5 Phenylvaleric acid transport via diffusion  extracellular to periplasm
   5 phenylvaleric acid [extracellular space] -> 5 phenylvaleric acid [periplasm]

33. Propanol transport via diffusion (extracellular to periplasm)
   1-Propanol [extracellular space] <-> 1-Propanol [periplasm]
   Genes: k141_219_1

34. Pentanoate transport via diffusion (extracellular to periplasm)
   Pentanoate [extracellular space] <-> Pentanoate [periplasm]
   Genes: k141_219_1

35. P xylene  outer membrane porin transport
   P-methyltoluene [extracellular space] <-> P-methyltoluene [periplasm]

36. R 3 Hydroxy acid transport diffusion C50  extracellular to periplasm
   3 Hydroxypentanoic acid [periplasm] <-> 3 Hydroxypentanoic acid [extracellular space]

37. R 3 Hydroxy acid transport diffusion C70  extracellular to periplasm
   3 hydroxyheptanoic acid [periplasm] <-> 3 hydroxyheptanoic acid [extracellular space]

38. R 3 Hydroxyphenyl acid transport diffusion C50  extracellularperiplasm
   3 Hydroxy 5 phenylpentanoic acic [periplasm] <-> 3 Hydroxy 5 phenylpentanoic acic [extracellular space]

39. R 3 Hydroxyphenyl acid transport diffusion C60  extracellularperiplasm
   3 Hydroxy 6 phenylhexanoic acid [periplasm] <-> 3 Hydroxy 6 phenylhexanoic acid [extracellular space]

40. R 3 Hydroxyphenyl acid transport diffusion C70  extracellularperiplasm
   3 Hydroxy 7 phenylheptanoic acid [periplasm] <-> 3 Hydroxy 7 phenylheptanoic acid [extracellular space]

41. R 3 Hydroxyphenyl acid transport diffusion C80  extracellularperiplasm
   3 Hydroxy 8 phenyloctanoic acid [periplasm] <-> 3 Hydroxy 8 phenyloctanoic acid [extracellular space]

42. Salmochelin S4 Fe III transport via ton system extracellular
   H+ [periplasm] + Salmochelin-S4-Fe-III [extracellular space] -> H+ [cytosol] + Salmochelin-S4-Fe-III [periplasm]
   Genes: k141_336_68 or k141_336_70

43. Siroheme ton dependend transport system  extracellular to periplasm
   H+ [periplasm] + Siroheme [extracellular space] -> H+ [cytosol] + Siroheme [periplasm]
   Genes: k141_278_163

44. Trinitrotoluene transport via diffusion  extracellular to periplasm  irreversible
   2 4 6 Trinitrotoluene [extracellular space] -> 2 4 6 Trinitrotoluene [periplasm]

45. Toluene  outer membrane porin transport
   Toluene [extracellular space] <-> Toluene [periplasm]
   Genes: k141_219_1

46. Tetracycline transport via TolC system
   H+ [periplasm] + Tetracycline [periplasm] -> H+ [cytosol] + Tetracycline [extracellular space]
   Genes: k141_147_9 or (k141_224_215 and k141_404_6) or (k141_224_215 and k141_79_13) or (k141_224_215 and k141_404_7 and k141_79_13)

47. Novobiocin transport via diffusion (extracellular to periplasm)
   Novobiocin [extracellular space] <-> Novobiocin [periplasm]
   Genes: none (spontaneous)

48. Novobiocin transport via TolC system
   H+ [periplasm] + Novobiocin [periplasm] -> H+ [cytosol] + Novobiocin [extracellular space]
   Genes: (k141_224_215 and k141_404_6) or (k141_224_215 and k141_79_13)

49. Protoheme transport irreversible out via diffusion (periplasm to extracellular)
   Protoheme [periplasm] -> Protoheme [extracellular space]

50. Heme ton dependend transport system  extracellular to periplasm
   H+ [periplasm] + Protoheme [extracellular space] -> H+ [cytosol] + Protoheme [periplasm]
   Genes: k141_278_163

Subsystem: Transport, Outer Membrane